Pyrimidine catabolism in Salmonella enterica subsp enterica serovar Dublin str 3246
Subsystem of AGORA2 Salmonella enterica subsp enterica serovar Dublin str 3246, a genome-scale metabolic model of Salmonella enterica subsp enterica serovar Dublin str 3246, version 2.01. It holds 12 reactions and 9 genes.

- cytosine + H2O + H+ => Ammonium + uracil in the cytosol. Cytosine Deaminase (EC 3.5.4.1), encoded by SD3246_RS23430.
- phosphate + Uridine <=> alpha-D-Ribose 1-phosphate + uracil in the cytosol. Pyrimidine-Nucleoside Phosphorylase (Uracil) (EC 2.4.2.2, 2.4.2.3), encoded by SD3246_RS26285.
- dUTP + H2O => dUMP + H+ + Diphosphate in the cytosol. DUTP Diphosphatase (EC 3.6.1.-, 3.6.1.23, 3.6.1.9), encoded by SD3246_RS25285.
- dUMP + H2O => Deoxyuridine + phosphate in the cytosol. 5-Nucleotidase (dUMP) (EC 3.1.3.5, 3.1.3.89), encoded by (SD3246_RS26925 or SD3246_RS10140 or SD3246_RS07995) or SD3246_RS21480.
- 5-Methylcytosine + H2O + H+ => Ammonium + Thymine in the cytosol. 5-Methylcytosine aminohydrolase (EC 3.5.4.1), encoded by SD3246_RS23430.
- phosphate + Thymidine <=> 2-Deoxy-D-ribose 1-phosphate + Thymine in the cytosol. Thymidine Phosphorylase (EC 2.4.2.2, 2.4.2.4), encoded by SD3246_RS28915.
- H2O + UMP => phosphate + Uridine in the cytosol. 5-Nucleotidase (UMP) (EC 3.1.3.5), encoded by SD3246_RS07995 or SD3246_RS10140 or SD3246_RS26925.
- dCMP + H2O => Deoxycytidine + phosphate in the cytosol. 5-Nucleotidase (dCMP) (EC 3.1.3.5, 3.1.3.89), encoded by SD3246_RS07995 or SD3246_RS26925 or SD3246_RS10140.
- Deoxycytidine + H2O + H+ => Deoxyuridine + Ammonium in the cytosol. Deoxycytidine Deaminase (EC 3.5.4.5), encoded by SD3246_RS18465.
- CMP + H2O => Cytidine + phosphate in the cytosol. 5-Nucleotidase (CMP) (EC 3.1.3.5, 3.1.3.91), encoded by SD3246_RS10140 or SD3246_RS26925 or SD3246_RS07995.
- Cytidine + H2O + H+ => Ammonium + Uridine in the cytosol. Cytidine Deaminase (EC 3.5.4.5), encoded by SD3246_RS18465.
- dTMP + H2O => phosphate + Thymidine in the cytosol. 5-Nucleotidase (dTMP) (EC 3.1.3.35, 3.1.3.5, 3.1.3.89), encoded by SD3246_RS26925 or SD3246_RS10140 or SD3246_RS07995.